De Novo Triacylglycerol Biosynthesis TG(18:4(6Z,9Z,12Z,15Z)/18:3(6Z,9Z,12Z)/20:5(5Z,8Z,11Z,14Z,17Z)) (SMP0158013)

Organism: Bos taurus
Category: Metabolite Pathway / Metabolic
Propagated by homology from SMP0025850

Reactions among these elements:
1. Dihydroxyacetone phosphate + NADH => Glycerol 3-phosphate + NAD; enzyme: Glycerol-3-phosphate dehydrogenase [NAD(+)], cytoplasmic (GPD1)
2. Stearidonoyl-CoA + Glycerol 3-phosphate => Coenzyme A + LysoPA(18:4(6Z,9Z,12Z,15Z)/0:0); enzyme: Glycerol-3-phosphate acyltransferase (GNPAT)
3. LysoPA(18:4(6Z,9Z,12Z,15Z)/0:0) + γ-Linolenoyl-CoA => Coenzyme A + PA(18:4(6Z,9Z,12Z,15Z)/18:3(6Z,9Z,12Z)); enzyme: 1-Acyl-sn-glycerol-3-phosphate acyltransferase
4. PA(18:4(6Z,9Z,12Z,15Z)/18:3(6Z,9Z,12Z)) + Water => DG(18:4(6Z,9Z,12Z,15Z)/18:3(6Z,9Z,12Z)/0:0) + Phosphate; enzyme: Phosphatidate phosphatase
5. DG(18:4(6Z,9Z,12Z,15Z)/18:3(6Z,9Z,12Z)/0:0) + Eicosapentaenoyl-CoA => TG(18:4(6Z,9Z,12Z,15Z)/18:3(6Z,9Z,12Z)/20:5(5Z,8Z,11Z,14Z,17Z)) + Coenzyme A; enzyme: Diacylglycerol O-acyltransferase

Proteins:
Glycerol-3-phosphate dehydrogenase [NAD(+)], cytoplasmic (GPD1, Q5EA88)

Metabolites:
Coenzyme A; DG(18:4(6Z,9Z,12Z,15Z)/18:3(6Z,9Z,12Z)/0:0); Dihydroxyacetone phosphate; Eicosapentaenoyl-CoA; Glycerol 3-phosphate; Hydrogen Ion; LysoPA(18:4(6Z,9Z,12Z,15Z)/0:0); NAD; NADH; PA(18:4(6Z,9Z,12Z,15Z)/18:3(6Z,9Z,12Z)); Phosphate; Stearidonoyl-CoA; TG(18:4(6Z,9Z,12Z,15Z)/18:3(6Z,9Z,12Z)/20:5(5Z,8Z,11Z,14Z,17Z)); Water; γ-Linolenoyl-CoA

Summary:
A triglyceride (TG, triacylglycerol, TAG, or triacylglyceride) is an ester derived from glycerol and three fatty acids. Triglycerides are the main constituents of body fat in humans and other animals, as well as vegetable fat. They are also present in the blood to enable the bidirectional transference of adipose fat and blood glucose from the liver, and are a major component of human skin oils. (Wikipedia) De novo biosynthesis of triglycerides is also known as the phosphatidic acid pathway, and it is mainly associated with the liver and adipose tissue. All membrane-localized enzymes are coloured dark green in the image. First, dihydroxyacetone phosphate (or glycerone phosphate) from glycolysis is used by the cytosolic enzyme glycerol-3-phosphate dehydrogenase [NAD(+)] to synthesize sn-glycerol 3-phosphate. Second, the mitochondrial outer membrane enzyme glycerol-3-phosphate acyltransferase esterifies an acyl-group to the sn-1 position of sn-glycerol 3-phosphate to form 1-acyl-sn-glycerol 3-phosphate (lysophosphatidic acid or LPA). The next three steps are localized to the endoplasmic reticulum membrane. The enzyme 1-acyl-sn-glycerol-3-phosphate acyltransferase converts LPA into phosphatidic acid (1,2-diacyl-sn-glycerol 3-phosphate) by esterifying an acyl-group to the sn-2 position of the glycerol backbone. Next, magnesium-dependent phosphatidate phosphatase catalyzes the conversion of phosphatidic acid into diacylglycerol. Last, the enzyme diacylglycerol O-acyltransferase synthesizes triacylglycerol from diacylglycerol and a fatty acyl-CoA.

References:
PMID 16305752, PMID 16276094, PMID 11860120, PMID 19393038, PMID 11827942, PMID 12077321